One subsystem of 28188.12 (emmamglass/ProbioticsAndWomensHealth), a genome-scale metabolic model of Capnocytophaga canimorsus: 6 reactions and 7 genes.
The model file names no subsystems; reactions are grouped by the subsystem or pathway that their identifiers have in BiGG, VMH, KEGG or MetaCyc, so a group may be only a fragment of its pathway.
Gene identifiers with a prefix, such as ful:C4N20_04100, appear to be sequence matches in KEGG and can belong to other species.

1. Mannose-1-Phosphate Guanylyltransferase, EC 2.7.7.13
   D-Mannose1-phosphate + GTP => GDP-mannose + PPi  (cytosol)
   Genes: ful:C4N20_04100 or ccm:Ccan_19890

2. GDP-D-mannose 4,6-dehydratase, EC 4.2.1.47
   GDP-mannose => GDP-4-dehydro-D-rhamnose + H2O  (cytosol)
   Genes: hty:BN2458_PEG0800

3. D-Allose-6-Phosphate Aldose-Ketose-Isomerase, EC 5.3.1.-
   D-Allose 6-phosphate <=> Allulose 6-phosphate  (cytosol)
   Genes: ccm:Ccan_00350

4. D-Fructose 1-phosphate D-glyceraldehyde-3-phosphate-lyase, EC 4.1.2.13
   D-fructose-1-phosphate <=> D-Glyceraldehyde + Glycerone-phosphate  (cytosol)
   Genes: ccm:Ccan_16610

5. D-Mannose 6-phosphate 1,6-phosphomutase, EC 5.4.2.8
   D-Mannose1-phosphate <=> D-mannose-6-phosphate  (cytosol)
   Genes: ccm:Ccan_06480

6. D-mannose-6-phosphate aldose-ketose-isomerase, EC 5.3.1.8
   D-mannose-6-phosphate <=> 6-O-phosphonato-beta-D-fructofuranose  (cytosol)
   Genes: ccm:Ccan_08440

Subsystem: Fructose and mannose metabolism